One subsystem of AGORA2 Escherichia coli 97 0003, a genome-scale metabolic model of Escherichia coli 97 0003, version 2.01: 23 reactions and 22 genes.

reaction | equation | compartment | EC | gene rule | PMID
Carbamoyl-Phosphate Synthase (Glutamine-Hydrolysing) | 2 ATP + L-glutamine + H2O + Bicarbonate => 2 ADP + Carbamoyl phosphate + L-glutamate + 2 H+ + phosphate | cytosol | 6.3.5.5 | 1005416.3.226_4.peg or 1005416.3.227_1.peg | -
aspartate carbamoyltransferase | L-aspartate + Carbamoyl phosphate => N-Carbamoyl-L-aspartate + H+ + phosphate | cytosol | 2.1.3.2 | 1005416.3.5195_5.peg | -
Dihydroorotase | (S)-dihydroorotate + H2O <=> N-Carbamoyl-L-aspartate + H+ | cytosol | 3.5.2.3 | 1005416.3.1584_6.peg | -
CTP Synthase (Glutamine) | ATP + L-glutamine + H2O + UTP => ADP + CTP + L-glutamate + 2 H+ + phosphate | cytosol | 6.3.4.2 | 1005416.3.3587_19.peg | -
dihydoorotic acid dehydrogenase (quinone8) | (S)-dihydroorotate + Ubiquinone-8 => Orotate + Ubiquinol-8 | cytosol | 1.3.5.2 | 1005416.3.1263_12.peg | -
Orotidine-5-phosphate pyrophosphate phosphoribosyltransferase | Orotate + 5-Phospho-alpha-D-ribose 1-diphosphate => Orotidine 5-phosphate + Diphosphate | cytosol | 2.4.2.10 | 1005416.3.4474_13.peg | -
Orotidine-5-Phosphate Decarboxylase | H+ + Orotidine 5-phosphate => CO2 + UMP | cytosol | 4.1.1.23 | 1005416.3.1924_14.peg | -
dihydroorotic acid (menaquinone-8) | (S)-dihydroorotate + Menaquinone 8 => Menaquinol 8 + Orotate | cytosol | 1.3.5.2 | 1005416.3.1263_12.peg | -
Uridine Kinase (ATP:Uridine) | ATP + Uridine => ADP + H+ + UMP | cytosol | 2.7.1.213, 2.7.1.48 | EC970003_RS11075 or WP_001295424.1 or (WP_000808389.1 or EC970003_RS07435) | -
cytidine kinase (dCTP:Cytidine) | Cytidine + dCTP => CMP + dCDP + H+ | cytosol | 2.7.1.48 | EC970003_RS11075 or (EC970003_RS07435 or WP_000808389.1) | -
cytidine kinase (dUTP:Cytidine) | Cytidine + dUTP => CMP + dUDP + H+ | cytosol | 2.7.1.48 | EC970003_RS11075 or (EC970003_RS07435 or WP_000808389.1) | -
cytidine kinase (dATP:Cytidine) | Cytidine + dATP => CMP + dADP + H+ | cytosol | 2.7.1.48 | EC970003_RS11075 or (WP_000808389.1 or EC970003_RS07435) | -
cytidine kinase (dGTP:Cytidine) | Cytidine + dGTP => CMP + dGDP + H+ | cytosol | 2.7.1.48 | EC970003_RS11075 or (EC970003_RS07435 or WP_000808389.1) | -
cytidine kinase (dTTP:Cytidine) | Cytidine + dTTP => CMP + dTDP + H+ | cytosol | 2.7.1.48 | EC970003_RS11075 or (WP_000808389.1 or EC970003_RS07435) | -
uridine kinase (GTP:Uridine) | GTP + Uridine => GDP + H+ + UMP | cytosol | 2.7.1.48 | EC970003_RS11075 or WP_001295424.1 or (EC970003_RS07435 or WP_000808389.1) | -
uridine kinase (ITP:Uridine) | ITP(3-) + Uridine => H+ + IDP(3-) + UMP | cytosol | 2.7.1.48 | EC970003_RS11075 or WP_001295424.1 or (EC970003_RS07435 or WP_000808389.1) | -
uridine kinase (UTP:Uridine) | Uridine + UTP => H+ + UDP + UMP | cytosol | 2.7.1.48 | EC970003_RS11075 or (EC970003_RS07435 or WP_000808389.1) | -
uridine kinase (dCTP:Uridine) | dCTP + Uridine => dCDP + H+ + UMP | cytosol | 2.7.1.48 | EC970003_RS11075 or (EC970003_RS07435 or WP_000808389.1) | -
uridine kinase (dUTP:Uridine) | dUTP + Uridine => dUDP + H+ + UMP | cytosol | 2.7.1.48 | EC970003_RS11075 or (WP_000808389.1 or EC970003_RS07435) | -
uridine kinase (dATP:Uridine) | dATP + Uridine => dADP + H+ + UMP | cytosol | 2.7.1.48 | EC970003_RS11075 or (EC970003_RS07435 or WP_000808389.1) | -
uridine kinase (dGTP:Uridine) | dGTP + Uridine => dGDP + H+ + UMP | cytosol | 2.7.1.48 | EC970003_RS11075 or (WP_000808389.1 or EC970003_RS07435) | -
uridine kinase (dTTP:Uridine) | dTTP + Uridine => dTDP + H+ + UMP | cytosol | 2.7.1.48 | EC970003_RS11075 or (WP_000808389.1 or EC970003_RS07435) | -
yUMP synthetase | alpha-D-Ribose 5-phosphate + uracil <=> H2O + Pseudouridine 5-phosphate | cytosol | 4.2.1.70 | (EC970003_RS09785 and EC970003_RS05600) or (EC970003_RS10430 and EC970003_RS22525 and (WP_000079092.1 or EC970003_RS08300) and (WP_000846342.1 or EC970003_RS16495) and EC970003_RS16015 and EC970003_RS15150) | -

Genes: 1005416.3.5195_5.peg, 1005416.3.226_4.peg, 1005416.3.227_1.peg, 1005416.3.3587_19.peg, 1005416.3.1263_12.peg, 1005416.3.1584_6.peg, 1005416.3.1924_14.peg, 1005416.3.4474_13.peg, EC970003_RS11075, WP_001295424.1, WP_000808389.1, EC970003_RS07435, EC970003_RS09785, EC970003_RS05600, EC970003_RS10430, EC970003_RS22525, WP_000079092.1, EC970003_RS08300, WP_000846342.1, EC970003_RS16495, EC970003_RS16015, EC970003_RS15150

Subsystem: Pyrimidine synthesis